CS_bin_20_pep (JianfengLiu1/Biohydrogen_GEMs_iMeta): Transport, Outer Membrane Porin
Organism: an organism or community that the file does not name
21 reactions.
The model file names no subsystems; reactions are grouped by the subsystem or pathway that their identifiers have in BiGG, VMH, KEGG or MetaCyc, so a group may be only a fragment of its pathway.

1. D Glycerate 2 phosphate transport via diffusion extracellular to periplasm
   D-Glycerate 2-phosphate [extracellular space] ⇌ D-Glycerate 2-phosphate [periplasm]

2. LalaDgluMdap (tripeptide) transport via diffusion (extracellular to periplasm)
   L-alanine-D-glutamate-meso-2,6-diaminoheptanedioate [extracellular space] ⇌ L-alanine-D-glutamate-meso-2,6-diaminoheptanedioate [periplasm]

3. 4-aminobutyrate transport via diffusion (extracellular to periplasm)
   4-Aminobutanoate [extracellular space] ⇌ 4-Aminobutanoate [periplasm]

4. D-Alanine transport via diffusion (extracellular to periplasm)
   D-Alanine [extracellular space] ⇌ D-Alanine [periplasm]

5. 1,5-Diaminopentane transport via diffusion (extracellular to periplasm)
   1,5-Diaminopentane [extracellular space] ⇌ 1,5-Diaminopentane [periplasm]

6. Decanoate transport via diffusion (extracellular to periplasm)
   Decanoate (n-C10:0) [extracellular space] ⇌ Decanoate (n-C10:0) [periplasm]

7. Ethanol transport via diffusion (extracellular to periplasm)
   Ethanol [extracellular space] ⇌ Ethanol [periplasm]

8. H2O transport via diffusion (extracellular to periplasm)
   H2O [extracellular space] ⇌ H2O [periplasm]
   Genes: none (spontaneous)

9. Hexanoate transport via diffusion (extracellular to periplasm)
   Hexanoate (n-C6:0) [extracellular space] ⇌ Hexanoate (n-C6:0) [periplasm]

10. Inositol transport via diffusion (extracellular to periplasm)
   Myo-Inositol [extracellular space] ⇌ Myo-Inositol [periplasm]

11. L-lysine transport via diffusion (extracellular to periplasm)
   L-Lysine [extracellular space] ⇌ L-Lysine [periplasm]

12. Methanol transport via diffusion (extracellular to periplasm)
   Methanol [extracellular space] ⇌ Methanol [periplasm]
   Genes: none (spontaneous)

13. Magnesium (Mg+2) transport via diffusion (extracellular to periplasm)
   Magnesium [extracellular space] ⇌ Magnesium [periplasm]

14. Ammonia transport via diffusion (extracellular to periplasm)
   Ammonium [extracellular space] ⇌ Ammonium [periplasm]
   Genes: none (spontaneous)

15. Nitrite transport via diffusion (extracellular to periplasm)
   Nitrite [extracellular space] ⇌ Nitrite [periplasm]

16. Oxygen transport via diffusion (extracellular to periplasm)
   O2 [extracellular space] ⇌ O2 [periplasm]
   Genes: none (spontaneous)

17. Octanoate transport via diffusion (extracellular to periplasm)
   Octanoate (n-C8:0) [extracellular space] ⇌ Octanoate (n-C8:0) [periplasm]

18. Putrescine transport via diffusion (extracellular to periplasm)
   Putrescine [extracellular space] ⇌ Putrescine [periplasm]

19. Sulfite transport via diffusion (extracellular to periplasm)
   Sulfite [extracellular space] ⇌ Sulfite [periplasm]

20. L-threonine transport via diffusion (extracellular to periplasm)
   L-Threonine [extracellular space] ⇌ L-Threonine [periplasm]

21. Zinc (Zn+2) transport via diffusion (extracellular to periplasm)
   Zinc [extracellular space] ⇌ Zinc [periplasm]